One subsystem of Model Exported from COBRA Toolbox (emilpaulitz/PCM), a genome-scale metabolic model of an organism or community that the file does not name: 17 reactions and 35 genes.

1. ATP:L-aspartate 4-phosphotransferase, EC 2.7.2.4
   Adenosine 5-triphosphate + Aspartate → Adenosine 5-diphosphate + Aspartyl-4-phosphate  (chloroplast)
   Genes: LOC102583425 or LOC102596625 or LOC102605445 or lcl_NW_006239395.1_prot_XP_006364050.1_32521 or lcl_NW_006239395.1_prot_XP_006364051.1_32520

2. L-Aspartate-4-semialdehyde:NADP+ oxidoreductase (phosphorylating), EC 1.2.1.11
   NADP+ + Orthophosphate + Aspartate 4-semialdehyde ⇌ NADPH + H+, proton + Aspartyl-4-phosphate  (chloroplast)
   Genes: LOC102596301

3. 3-Phospho-D-glycerate:NAD+ 2-oxidoreductase, EC 1.1.1.95
   NAD+ + 3-Phosphoglycerate ⇌ NADH + H+, proton + 3-Phosphohydroxypyruvate  (chloroplast)
   Genes: LOC102588117 or LOC102591151 or lcl_NW_006238981.1_prot_XP_006344487.1_8037 or lcl_NW_006239146.1_prot_XP_006356493.1_23077

4. L-Homoserine:NAD+ oxidoreductase, EC 1.1.1.3
   NAD+ + Homoserine ⇌ NADH + H+, proton + Aspartate 4-semialdehyde  (chloroplast)
   Genes: LOC102605445

5. L-homoserine:NADP+ oxidoreductase, EC 1.1.1.3
   NADP+ + Homoserine ⇌ NADPH + H+, proton + Aspartate 4-semialdehyde  (chloroplast)
   Genes: LOC102605445

6. aminoacetone:oxygen oxidoreductase(deaminating), EC 1.4.3.21, 1.4.3.4
   H2O, water + O2, oxygen + H+, proton + Aminoacetone → Ammonia + Hydrogen peroxide + Methylglyoxal  (chloroplast)
   Genes: lcl_NC_008096.2_prot_YP_635647.1_30 or lcl_NC_008096.2_prot_YP_635647.1_37912
   Note: Evidence and GPR from Uniprot or BRENDA

7. L-serine:pyruvate aminotransferase, EC 2.6.1.51
   Pyruvate + Serine + H+, proton ⇌ L-Alanine + Hydroxypyruvate  (chloroplast)
   Genes: Potri.001G253300 or Potri.009G047700
   Note: Evidence and GPR from Uniprot or BRENDA

8. D-glycerate:NAD+ 2-oxidoreductase, EC 1.1.1.26, 1.1.1.29, 1.1.1.81
   NAD+ + Glycerate ⇌ NADH + Hydroxypyruvate  (chloroplast)
   Note: Imported from aragem model, gpr from Uniprot

9. 3-Phosphoserine:2-oxoglutarate aminotransferase, EC 2.6.1.52
   alpha-Ketoglutarate, 2-Oxoglutarate + O-Phosphoserine ⇌ Glutamate + 3-Phosphohydroxypyruvate  (chloroplast)
   Genes: LOC102591400

10. H-Ser kinase, EC 2.7.1.39
   Adenosine 5-triphosphate + Homoserine → Adenosine 5-diphosphate + H+, proton + O-Phosphohomoserine  (chloroplast)
   Genes: LOC102600638 or LOC102602692
   KEGG R01771

11. O-phospho-L-homoserine phosphate-lyase (adding water;L-threonine-forming), EC 4.2.3.1
   H2O, water + O-Phosphohomoserine → Orthophosphate + L-Threonine  (chloroplast)
   Genes: LOC102591826 or TS or lcl_NW_006238964.1_prot_NP_001274994.1_6137 or lcl_NW_006238964.1_prot_XP_006342954.1_6136 or lcl_NW_006239169.1_prot_XP_006357395.1_24264 or lcl_NW_006239169.1_prot_XP_015168901.1_24265

12. L-threonine ammonia-lyase (2-oxobutanoate-forming), EC 4.3.1.19
   L-Threonine → Ammonia + 2-Oxobutanoate  (chloroplast)
   Genes: LOC102583664 or LOC102592163 or LOC102594300 or TD

13. L-threonine acetaldehyde-lyase (glycine-forming), EC 4.1.2.48, 4.1.2.5
   L-Threonine ⇌ Glycine + Acetaldehyde  (chloroplast)
   Genes: Potri.013G046400 or Potri.019G018500
   Note: Evidence and GPR from Uniprot or BRENDA

14. L-serine ammonia-lyase, EC 4.3.1.19, 4.3.1.17
   Serine → Ammonia + Pyruvate  (chloroplast)
   Genes: LOC102583664 or LOC102592163 or LOC102594300 or TD

15. O-phospho-L-serine phosphohydrolase, EC 3.1.3.3
   H2O, water + O-Phosphoserine → Orthophosphate + Serine  (chloroplast)
   Genes: LOC102604859

16. L-serine hydro-lyase [adding 1-C-(indol-3-yl)glycerol 3-phosphate; L-tryptophan and glyceraldehyde-3-phosphate-forming], EC 4.2.1.20
   Serine + Indoleglycerol phosphate → H2O, water + L-Tryptophan + 2 H+, proton + Glyceraldehyde 3-phosphate  (chloroplast)
   Genes: (At3g54640 and (lcl_NW_006239072.1_prot_XP_006352497.1_17989 or lcl_NW_006239516.1_prot_XP_006366042.1_35022 or lcl_NW_006240609.1_prot_XP_006368050.2_37721)) or (At3g54640 and (lcl_NW_006239072.1_prot_XP_006352497.1_17989 or lcl_NW_006239516.1_prot_XP_006366042.1_35022 or lcl_NW_006240609.1_prot_XP_006368050.2_37721))

17. L-serine hydro-lyase (adding homocysteine; L-cystathionine-forming), EC 4.2.1.22
   Serine + Homocysteine ⇌ H2O, water + Cystathionine  (chloroplast)
   Genes: lcl_NW_006238934.1_prot_XP_006339100.1_1462
   Note: Evidence and GPR from Uniprot or BRENDA

Subsystem: Glycine, serine and threonine metabolism